One subsystem of model (cnapy-org/CNApy-projects), a genome-scale metabolic model of Escherichia coli str. K-12 substr. MG1655: 8 reactions and 11 genes.
The model file names no subsystems; reactions are grouped by the subsystem or pathway that their identifiers have in BiGG, VMH, KEGG or MetaCyc, so a group may be only a fragment of its pathway.

- D-Glucose 6-phosphate + NADP+ -> 6-phospho-D-glucono-1,5-lactone + H+ + NADPH in the cytosol. Glucose 6-phosphate dehydrogenase (EC 1.1.1.363, 1.1.1.49), encoded by zwf.
- 6-phospho-D-glucono-1,5-lactone + H2O -> 6-Phospho-D-gluconate + H+ in the cytosol. 6-phosphogluconolactonase (EC 3.1.1.31), encoded by pgl.
- 6-Phospho-D-gluconate + NADP+ -> CO2 + NADPH + D-Ribulose 5-phosphate in the cytosol. Phosphogluconate dehydrogenase (EC 1.1.1.44, 1.1.1.351), encoded by gnd.
- D-Ribulose 5-phosphate <-> D-Xylulose 5-phosphate in the cytosol. Ribulose 5-phosphate 3-epimerase (EC 5.1.3.1), encoded by rpe or sgcE.
- Alpha-D-Ribose 5-phosphate + D-Xylulose 5-phosphate <-> Glyceraldehyde 3-phosphate + Sedoheptulose 7-phosphate in the cytosol. Transketolase (EC 2.2.1.1), encoded by tktA or tktB.
- Glyceraldehyde 3-phosphate + Sedoheptulose 7-phosphate <-> D-Erythrose 4-phosphate + D-Fructose 6-phosphate in the cytosol. Transaldolase (EC 2.2.1.2), encoded by talA or talB.
- D-Erythrose 4-phosphate + D-Xylulose 5-phosphate <-> D-Fructose 6-phosphate + Glyceraldehyde 3-phosphate in the cytosol. Transketolase (EC 2.2.1.1), encoded by tktA or tktB.
- D-Ribulose 5-phosphate -> Alpha-D-Ribose 5-phosphate in the cytosol. Ribose-5-phosphate isomerase (EC 5.3.1.6), encoded by rpiA or rpiB.

Subsystem: Pentose phosphate pathway